Exchange/demand reaction in Acinetobacter baumannii Ab33333
Subsystem of AGORA2 Acinetobacter baumannii Ab33333, a genome-scale metabolic model of Acinetobacter baumannii Ab33333, version 2.01. It holds 158 reactions and 107 genes.

1. Demand for ATP, Cytosolic
   ATP + H2O → ADP + H+ + phosphate  (cytosol)
   MetaNetX MNXR892

2. DNA replication
   → DNA replication  (cytosol)
   Genes: (W9K_RS04390 or W9K_RS11340) and unknown gene and (W9K_RS09220 or W9K_RS17980) and unknown gene and W9K_RS04135 and W9K_RS18100 and W9K_RS20860 and W9K_RS05090 and W9K_RS08305 and W9K_RS18105 and W9K_RS19700 and W9K_RS13875 and unknown gene and W9K_RS14385 and unknown gene and W9K_RS18170 and W9K_RS18160 and W9K_RS19305 and W9K_RS20045 and W9K_RS04735 and W9K_RS04120 and unknown gene and W9K_RS04125

3. Protein biosynthesis
   → Protein biosynthesis  (cytosol)
   Genes: W9K_RS07750 and W9K_RS06170 and W9K_RS07765 and W9K_RS20455 and (W9K_RS12450 or W9K_RS21140) and W9K_RS18995 and W9K_RS05745 and W9K_RS06195 and W9K_RS06205 and W9K_RS07685 and W9K_RS06230 and W9K_RS06220 and W9K_RS06185 and W9K_RS17855 and W9K_RS19045 and W9K_RS06165 and W9K_RS20450 and W9K_RS07485 and W9K_RS19035 and W9K_RS06245 and W9K_RS06160 and W9K_RS10715 and W9K_RS20085 and W9K_RS07890 and W9K_RS19050 and unknown gene and W9K_RS17155 and W9K_RS18080 and W9K_RS15700 and W9K_RS10725 and W9K_RS06175 and W9K_RS19655 and W9K_RS10260 and W9K_RS06280 and W9K_RS19380 and W9K_RS06270 and W9K_RS21710 and W9K_RS19650 and W9K_RS06240 and W9K_RS07745 and W9K_RS19295 and W9K_RS07480 and W9K_RS20460 and W9K_RS05970 and W9K_RS06295 and W9K_RS04115 and W9K_RS06190 and unknown gene and W9K_RS16040 and W9K_RS06210 and W9K_RS17850 and W9K_RS04185 and W9K_RS06620 and W9K_RS06285 and W9K_RS06275 and W9K_RS05760 and (W9K_RS09130 or W9K_RS19945) and W9K_RS06250 and W9K_RS06615 and W9K_RS05965 and W9K_RS06225 and W9K_RS06930 and W9K_RS13685 and W9K_RS19030 and W9K_RS04240 and W9K_RS06255 and W9K_RS07490 and W9K_RS06180 and W9K_RS05530 and W9K_RS10720 and W9K_RS06260 and W9K_RS06200 and W9K_RS19075 and W9K_RS18270 and W9K_RS06235 and W9K_RS09840 and W9K_RS06215

4. RNA transcription
   → RNA transcription  (cytosol)
   Genes: unknown genes and W9K_RS06780 and W9K_RS20200 and W9K_RS07815 and W9K_RS04110 and W9K_RS05755 and W9K_RS08660 and unknown gene and W9K_RS06290 and W9K_RS20440 and W9K_RS09760 and W9K_RS20445

Boundary reactions, cytosol, leaves the system: 4-Hydroxy-benzyl alcohol; 5-deoxyribose; 5-Methylthio-D-ribose; S-Adenosyl-4-methylthio-2-oxobutanoate; Sodium; Biotin; 5-Deoxyadenosine; [ThiS protein].

Boundary reactions, extracellular space, both ways: 2-Hydroxyphenylacetate; 4-Aminobutanoate; 4-hydroxyphenylacetate; 7-Aminoclonazepam; Malonate; L-cysteate(1-); Acetate; Acetoacetate; Acetaldehyde; N-acetyl-D-glucosamine; Adenine; Adenosylcobalamin; 2-Oxoglutarate; D-alanine; L-alanine; L-alanyl-L-aspartate; L-alanyl-L-glutamine; L-alanyl-L-glutamate; L-alanylglycine; L-alanyl-L-histidine; L-alanyl-L-leucine; L-alanyl-L-threonine; Allantoin; 7-Amino Nitrozepam; Arbutin; L-arginine; L-aspartate; (R)-3-hydroxybutyrate; Butyrate; butanesulfonate; calcium(2+); Cob(I)alamin; Cob(II)alamin; Cadmium; L-cysteinylglycine; Chloramphenicol; Choline; Citrate; Chloride; Carbon dioxide; Co2+; cytosine; Cu2+; Cyanate; Clonazepam; ethanesulfonate; Ethanol; Fe2+; Fe3+; Ferrichrome; D-Fructose; Fumarate; D-Galactarate; D-Galactonate; galactitol; D-Glucosamine; glycolaldehyde; D-glucose; D-glucarate(2-); L-glutamate; Glycine; Glycyl-L-asparagine; Glycyl-L-aspartate; glycine betaine; Gly-Cys; Glycyl-L-glutamine; Glycyl-L-glutamate; Glycylleucine; Glycyl-L-methionine; Glycylphenylalanine; Glycylproline; Glycyl-L-tyrosine; proton; Water; Hexadecanoate (n-C16:0); hexanesulfonate; Hg2+; L-histidine; Hypoxanthine; L-isoleucine; Isethionic acid; potassium; D-lactate; L-lactate; L-leucine; L-lysine; L-malate; Maltose; D-Mannose; methanol; D-Methionine; L-methionine; L-methionyl-L-alanine; L-methionine-R-sulfoxide; L-Methionine Sulfoxide; magnesium; Mn2+; D-Mannitol; 3-(n-Morpholino)Propanesulfonic Acid; Menaquinone 8; methanesulfonate; Sodium; Nicotinate; Nitrosochloramphenicol; Ammonium; Nitrite; Nitrate; Nitrazepam, Benzalin, Neozepam; O2; octadecanoate (n-C18:0); Ornithine; oxalate(2-); phenylacetate; Lead; L-phenylalanine; Protoheme; keto-phenylpyruvate; hydrogenphosphate; Pimelate; (R)-Pantothenate; Diphosphate; L-proline; Riboflavin; Salicin; D-glucitol; D-serine; L-serine; sulfate; Spermidine; Succinate; Sucrose; sulfoacetate; Taurine; Thiamin; Trehalose; L-tryptophan; thiosulfate(2-); tetradecanoate (n-C14:0); L-tyrosine; uracil; L-valine; Xanthine; Zinc.

Boundary reactions, cytosol, both ways: Produced biomass; Sulfur; Thiocarboxy-[ThiS protein].

Genes: W9K_RS04390, W9K_RS11340, W9K_RS09220, W9K_RS17980, W9K_RS04135, W9K_RS18100, W9K_RS20860, W9K_RS05090, W9K_RS08305, W9K_RS18105, W9K_RS19700, W9K_RS13875, W9K_RS14385, W9K_RS18170, W9K_RS18160, W9K_RS19305, W9K_RS20045, W9K_RS04735, W9K_RS04120, W9K_RS04125, W9K_RS07750, W9K_RS06170, W9K_RS07765, W9K_RS20455, W9K_RS12450, W9K_RS21140, W9K_RS18995, W9K_RS05745, W9K_RS06195, W9K_RS06205, W9K_RS07685, W9K_RS06230, W9K_RS06220, W9K_RS06185, W9K_RS17855, W9K_RS19045, W9K_RS06165, W9K_RS20450, W9K_RS07485, W9K_RS19035, W9K_RS06245, W9K_RS06160, W9K_RS10715, W9K_RS20085, W9K_RS07890, W9K_RS19050, W9K_RS17155, W9K_RS18080, W9K_RS15700, W9K_RS10725, W9K_RS06175, W9K_RS19655, W9K_RS10260, W9K_RS06280, W9K_RS19380, W9K_RS06270, W9K_RS21710, W9K_RS19650, W9K_RS06240, W9K_RS07745, W9K_RS19295, W9K_RS07480, W9K_RS20460, W9K_RS05970, W9K_RS06295, W9K_RS04115, W9K_RS06190, W9K_RS16040, W9K_RS06210, W9K_RS17850, W9K_RS04185, W9K_RS06620, W9K_RS06285, W9K_RS06275, W9K_RS05760, W9K_RS09130, W9K_RS19945, W9K_RS06250, W9K_RS06615, W9K_RS05965, W9K_RS06225, W9K_RS06930, W9K_RS13685, W9K_RS19030, W9K_RS04240, W9K_RS06255, W9K_RS07490, W9K_RS06180, W9K_RS05530, W9K_RS10720, W9K_RS06260, W9K_RS06200, W9K_RS19075, W9K_RS18270, W9K_RS06235, W9K_RS09840, W9K_RS06215, W9K_RS06780, W9K_RS20200, W9K_RS07815, W9K_RS04110, W9K_RS05755, W9K_RS08660, W9K_RS06290, W9K_RS20440, W9K_RS09760, W9K_RS20445